2015_07_20_model (marichards/methanococcus): Protein Degradation
Organism: an organism or community that the file does not name
19 reactions and 2 genes.

reaction | equation | compartment | EC | gene rule | PMID
rxn12636_c0: aminopeptidase | H + H2O + met-L-ala-L ⇌ L-Methionine + L-Alanine | cytosol | - | mmp1204 or mmp1444 | -
rxn12644_c0: aminopeptidase | H2O + ala-L-Thr-L ⇌ L-Alanine + L-Threonine | cytosol | - | mmp1204 or mmp1444 | -
rxn12640_c0: aminopeptidase | H2O + ala-L-glu-L ⇌ L-Alanine + L-Glutamate | cytosol | - | mmp1204 or mmp1444 | -
rxn12641_c0: aminopeptidase | H2O + L-alanylglycine ⇌ L-Alanine + Glycine | cytosol | 3.4.13.18 | mmp1204 or mmp1444 | -
rxn12637_c0: aminopeptidase | H2O + gly-asp-L ⇌ L-Aspartate + Glycine | cytosol | 3.4.13.18 | mmp1204 or mmp1444 | -
rxn12844_c0: Gly-Cys aminopeptidase | H2O + Gly-Cys ⇌ Glycine + L-Cysteine | cytosol | 3.4.11.2 | mmp1204 or mmp1444 | -
rxn12645_c0: aminopeptidase | H2O + gly-asn-L ⇌ Glycine + L-Asparagine | cytosol | - | mmp1204 or mmp1444 | -
rxn12845_c0: Gly-Leu aminopeptidase | H2O + Gly-Leu ⇌ Glycine + L-Leucine | cytosol | 3.4.11.2 | mmp1204 or mmp1444 | -
rxn00650_c0: membrane alanyl aminopeptidase | H2O + Cys-Gly ⇌ Glycine + L-Cysteine | cytosol | 3.4.11.2, 3.4.11.1, 3.4.11.23, 3.4.13.3 | mmp1204 or mmp1444 | -
rxn12646_c0: aminopeptidase | H2O + Gly-Gln ⇌ Glycine + L-Glutamine | cytosol | 3.4.13.18 | mmp1204 or mmp1444 | -
rxn12846_c0: Gly-Phe aminopeptidase | H2O + Gly-Phe ⇌ Glycine + L-Phenylalanine | cytosol | 3.4.11.2 | mmp1204 or mmp1444 | -
rxn12634_c0: aminopeptidase | H2O + gly-glu-L ⇌ Glycine + L-Glutamate | cytosol | - | mmp1204 or mmp1444 | -
rxn12847_c0: Gly-Try aminopeptidase | H2O + Gly-Tyr ⇌ Glycine + L-Tyrosine | cytosol | 3.4.11.2 | mmp1204 or mmp1444 | -
rxn12635_c0: aminopeptidase | H2O + Gly-Met ⇌ L-Methionine + Glycine | cytosol | 3.4.13.18 | mmp1204 or mmp1444 | -
rxn12639_c0: aminopeptidase | H2O + Ala-Gln ⇌ L-Alanine + L-Glutamine | cytosol | 3.4.13.18 | mmp1204 or mmp1444 | -
rxn12633_c0: aminopeptidase | H2O + ala-L-asp-L ⇌ L-Alanine + L-Aspartate | cytosol | 3.4.13.18 | mmp1204 or mmp1444 | -
rxn12642_c0: aminopeptidase | H2O + Ala-His ⇌ L-Alanine + L-Histidine | cytosol | 3.4.13.18 | mmp1204 or mmp1444 | -
rxn12638_c0: aminopeptidase | H2O + gly-pro-L → H + Glycine + L-Proline | cytosol | - | mmp1204 or mmp1444 | -
rxn12643_c0: aminopeptidase | H2O + Ala-Leu → L-Alanine + L-Leucine | cytosol | 3.4.13.18 | mmp1204 or mmp1444 | -

Genes: mmp1204, mmp1444